KBase model GCF_000007565.2: Nitrogen metabolism
Organism: Pseudomonas putida KT2440
5 reactions and 6 genes.
The model file names no subsystems; reactions are grouped by the subsystem or pathway that their identifiers have in BiGG, VMH, KEGG or MetaCyc, so a group may be only a fragment of its pathway.

1. ammonium-hydroxide:NADP+ oxidoreductase (rxn00568_c0), EC 1.6.6.-, 1.7.1.15, 1.7.1.4
   3 NADH + 5 H+ + Nitrite => 2 H2O + 3 NAD + NH3  (cytosol)
   Genes: PP_1703 and PP_1706 and PP_3175 and PP_1705

2. carbonate hydro-lyase (carbon-dioxide-forming) (rxn00102_c0), EC 4.2.1.1
   H+ + H2CO3 <=> H2O + CO2  (cytosol)
   Genes: PP_0100
   KEGG R00132

3. nitric oxide, NAD(P)H2:oxygen oxidoreductase (rxn03990_c0), EC 1.14.12.17
   NADH + 2 O2 + 2 NO <=> NAD + H+ + 2 Nitrate  (cytosol)
   Genes: PP_0808
   KEGG R05724

4. nitric oxide, NADPH2:oxygen oxidoreductase (rxn03991_c0), EC 1.14.12.17
   NADPH + 2 O2 + 2 NO <=> NADP + H+ + 2 Nitrate  (cytosol)
   Genes: PP_0808
   KEGG R05725

5. Nitrite reductase (NAD(P)H) (rxn00569_c0), EC 1.7.1.4
   3 NADPH + 5 H+ + Nitrite => 2 H2O + 3 NADP + NH3  (cytosol)
   Genes: (PP_3175 and PP_1705) or PP_1706